De Novo Triacylglycerol Biosynthesis TG(a-25:0/a-21:0/a-21:0) (PW164989)

Organism: Bos taurus
Category: Metabolic
Propagated by homology from PW040119

Summary:
A triglyceride (TG, triacylglycerol, TAG, or triacylglyceride) is an ester derived from glycerol and three fatty acids. Triglycerides are the main constituents of body fat in humans and other animals, as well as vegetable fat. They are also present in the blood to enable the bidirectional transference of adipose fat and blood glucose from the liver, and are a major component of human skin oils. (Wikipedia) De novo biosynthesis of triglycerides is also known as the phosphatidic acid pathway, and it is mainly associated with the liver and adipose tissue. All membrane-localized enzymes are coloured dark green in the image. First, dihydroxyacetone phosphate (or glycerone phosphate) from glycolysis is used by the cytosolic enzyme glycerol-3-phosphate dehydrogenase [NAD(+)] to synthesize sn-glycerol 3-phosphate. Second, the mitochondrial outer membrane enzyme glycerol-3-phosphate acyltransferase esterifies an acyl-group to the sn-1 position of sn-glycerol 3-phosphate to form 1-acyl-sn-glycerol 3-phosphate (lysophosphatidic acid or LPA). The next three steps are localized to the endoplasmic reticulum membrane. The enzyme 1-acyl-sn-glycerol-3-phosphate acyltransferase converts LPA into phosphatidic acid (1,2-diacyl-sn-glycerol 3-phosphate) by esterifying an acyl-group to the sn-2 position of the glycerol backbone. Next, magnesium-dependent phosphatidate phosphatase catalyzes the conversion of phosphatidic acid into diacylglycerol. Last, the enzyme diacylglycerol O-acyltransferase synthesizes triacylglycerol from diacylglycerol and a fatty acyl-CoA.

Reactions among these elements:
1. Dihydroxyacetone phosphate + NADH => Glycerol 3-phosphate + NAD; enzyme: Glycerol-3-phosphate dehydrogenase [NAD(+)], cytoplasmic (GPD1)
2. Anteisopentacosanoyl-CoA + Glycerol 3-phosphate => Coenzyme A + LysoPA(a-25:0/0:0); enzyme: Glycerol-3-phosphate acyltransferase (GNPAT)
3. LysoPA(a-25:0/0:0) + Anteisoheneicosanoyl-CoA => Coenzyme A + PA(a-25:0/a-21:0); enzyme: 1-Acyl-sn-glycerol-3-phosphate acyltransferase
4. PA(a-25:0/a-21:0) + Water => DG(a-25:0/a-21:0/0:0) + Phosphate; enzyme: Phosphatidate phosphatase
5. DG(a-25:0/a-21:0/0:0) + Anteisoheneicosanoyl-CoA => TG(a-25:0/a-21:0/a-21:0) + Coenzyme A; enzyme: Diacylglycerol O-acyltransferase

Proteins:
Glycerol-3-phosphate dehydrogenase [NAD(+)], cytoplasmic (GPD1, Q5EA88)

Metabolites:
Anteisoheneicosanoyl-CoA; Anteisopentacosanoyl-CoA; Coenzyme A; DG(a-25:0/a-21:0/0:0); Dihydroxyacetone phosphate; Glycerol 3-phosphate; Hydrogen Ion; LysoPA(a-25:0/0:0); NAD; NADH; PA(a-25:0/a-21:0); Phosphate; TG(a-25:0/a-21:0/a-21:0); Water